Propanoate metabolism in Latilactobacillus sakei
Subsystem of Lactobacillus sakei strain FLEC01 (Tjmoutinho/Lactobacillus), a genome-scale metabolic model of Latilactobacillus sakei. It holds 9 reactions and 11 genes.
The model file names no subsystems; reactions are grouped by the subsystem or pathway that their identifiers have in BiGG, VMH, KEGG or MetaCyc, so a group may be only a fragment of its pathway.

1. Malonyl-CoA:pyruvate carboxytransferase (rxn00258_c), EC 2.1.3.1
   Pyruvate + Malonyl-CoA ⇌ Acetyl-CoA + Oxaloacetate  (cytosol)
   Genes: 1599__SBML_DOTESBML_DOT__peg_._955

2. (S)-2-Methyl-3-oxopropanoyl-CoA:pyruvate carboxyltransferase (rxn00678_c), EC 2.1.3.1
   Pyruvate + D-methylmalonyl-CoA ⇌ Oxaloacetate + Propionyl-CoA  (cytosol)
   Genes: 1599__SBML_DOTESBML_DOT__peg_._955

3. propanoyl-CoA:formate C-propanoyltransferase (rxn04794_c), EC 2.3.1.-, 2.3.1.54
   CoA + 2-Oxobutyrate ⇌ Formate + Propionyl-CoA  (cytosol)
   Genes: 1599__SBML_DOTESBML_DOT__peg_._977

4. propanoyl-CoA:phosphate propanoyltransferase (rxn00670_c), EC 2.3.1.-, 2.3.1.222, 2.3.1.8
   Phosphate + Propionyl-CoA ⇌ CoA + Propionyl phosphate  (cytosol)
   Genes: 1599__SBML_DOTESBML_DOT__peg_._1358

5. ATP:propanoate phosphotransferase (rxn00985_c), EC 2.7.2.1, 2.7.2.15
   ATP + Propionate ⇌ ADP + Propionyl phosphate  (cytosol)
   Genes: 1599__SBML_DOTESBML_DOT__peg_._1311 or 1599__SBML_DOTESBML_DOT__peg_._1680 or 1599__SBML_DOTESBML_DOT__peg_._205

6. glycerone-phosphate phosphate-lyase (methylglyoxal-forming) (rxn00748_c), EC 4.2.3.3
   Glycerone-phosphate → Phosphate + 2-Oxopropanal  (cytosol)
   Genes: 1599__SBML_DOTESBML_DOT__peg_._1162

7. (S)-Methylmalonyl-CoA hydrolase (rxn01995_c), EC 3.1.2.17
   H2O + D-methylmalonyl-CoA ⇌ CoA + H+ + Methylmalonate  (cytosol)
   Genes: 1599__SBML_DOTESBML_DOT__peg_._650

8. Propane-1,3-diol:NAD+ 1-oxidoreductase (rxn01710_c), EC 1.1.1.1, 1.1.1.202
   NADH + H+ + Propanal ⇌ NAD + Optal  (cytosol)
   Genes: 1599__SBML_DOTESBML_DOT__peg_._132

9. 2-Hydroxybutyrate:NAD+ oxidoreductase (rxn00741_c), EC 1.1.1.27
   NAD + 2-Hydroxybutyrate ⇌ NADH + H+ + 2-Oxobutyrate  (cytosol)
   Genes: 1599__SBML_DOTESBML_DOT__peg_._1617 or 1599__SBML_DOTESBML_DOT__peg_._468

Genes: 1599__SBML_DOTESBML_DOT__peg_._955, 1599__SBML_DOTESBML_DOT__peg_._977, 1599__SBML_DOTESBML_DOT__peg_._1162, 1599__SBML_DOTESBML_DOT__peg_._1358, 1599__SBML_DOTESBML_DOT__peg_._1311, 1599__SBML_DOTESBML_DOT__peg_._1680, 1599__SBML_DOTESBML_DOT__peg_._205, 1599__SBML_DOTESBML_DOT__peg_._650, 1599__SBML_DOTESBML_DOT__peg_._132, 1599__SBML_DOTESBML_DOT__peg_._1617, 1599__SBML_DOTESBML_DOT__peg_._468